One subsystem of AGORA2 Streptococcus mutans 3SN1, a genome-scale metabolic model of Streptococcus mutans 3SN1, version 2.01: 8 reactions and 9 genes.

- L-alanine ⇌ D-alanine in the cytosol. Alanine Racemase (EC 5.1.1.1), encoded by 857149.3.1665.peg. Rhea 20252; KEGG R00401; MetaNetX MNXR95693.
- 2 D-alanine + ATP → ADP + D-Alanyl-D-alanine + H+ + phosphate in the cytosol. D-alanine--D-alanine ligase (EC 6.3.2.4), no gene assigned. MetaNetX MNXR614.
- N-acetyl-L-aspartate(2-) + H2O → Acetate + L-aspartate in the cytosol. N-Acetyl-L-Aspartate Amidohydrolase (EC 3.5.1.15), encoded by SMU26_RS08210. MetaNetX MNXR101806.
- L-aspartate + ATP + L-citrulline → AMP + N(omega)-(L-Arginino)succinate + H+ + Diphosphate in the cytosol. Argininosuccinate Synthase (EC 6.3.4.5), encoded by 857149.3.918_23.peg. Rhea 10935; KEGG R01954; MetaNetX MNXR95949.
- N(omega)-(L-Arginino)succinate ⇌ L-arginine + Fumarate in the cytosol. Argininosuccinate Lyase (EC 4.3.2.1), encoded by 857149.3.1261_25.peg or 857149.3.917_26.peg. Rhea 24023; KEGG R01086; MetaNetX MNXR95948.
- L-aspartate + ATP + L-glutamine + H2O → AMP + L-asparagine + L-glutamate + H+ + Diphosphate in the cytosol. Asparagine Synthase (Glutamine-Hydrolysing) (EC 6.3.5.4), no gene assigned. Rhea 12231; KEGG R00578; MetaNetX MNXR96059.
- L-asparagine + H2O → L-aspartate + Ammonium in the cytosol. L-Asparagine Amidohydrolase / Cyanoamino Acid Metabolism / Nitrogen Metabolism Ec:3.5.1.1 Ec:3.5.1.38, encoded by 857149.3.1662_15.peg. MetaNetX MNXR81754.
- 2-Oxoglutarate + L-aspartate ⇌ L-glutamate + Oxaloacetate in the cytosol. Aspartate Transaminase (EC 2.6.1.1), encoded by 857149.3.1132.peg or 857149.3.1828.peg or 857149.3.690.peg. Rhea 21827; KEGG R00355; MetaNetX MNXR96079.

Subsystem: Alanine and aspartate metabolism